One subsystem of Path2Models BMID000000140239, a genome-scale metabolic model of Pseudomonas fluorescens (strain Pf-5 / ATCC BAA-477): 2 reactions and 2 genes.
The model assigns no subsystems; reactions are grouped by the KEGG pathway of their KEGG reaction, so a group may be only a fragment of its pathway. Arrows are two-way because the pipeline did not curate directions.

1. 1-hydroxymethylnaphthalene:NAD+ oxidoreductase, EC 1.1.1.1
   H(+) + NADH(2-) + 1-naphthaldehyde <-> (1-naphthyl)methanol + NAD(+)  (intracellular)
   Genes: PFL_1200 or PFL_1399

2. (2-naphthyl)methanol:NAD+ oxidoreductase, EC 1.1.1.1, 1.1.1.90
   H(+) + NADH(2-) + 2-naphthaldehyde <-> (2-naphthyl)methanol + NAD(+)  (intracellular)
   Genes: PFL_1200 or PFL_1399

Genes: PFL_1200, PFL_1399

Subsystem: Naphthalene degradation